Path2Models BMID000000142379: Fatty acid biosynthesis
Organism: Pan paniscus
49 reactions and 23 genes.
The model assigns no subsystems; reactions are grouped by the KEGG pathway of their KEGG reaction, so a group may be only a fragment of its pathway. Arrows are two-way because the pipeline did not curate directions.

reaction | equation | compartment | EC | gene rule | PMID
Hexadecanoyl-[acyl-carrier protein:malonyl-CoA C-acyltransferase(decarboxylating, oxoacyl- and enoyl-reducing and thioester-hydrolysing) | H(+) + trans-Hexadec-2-enoyl-[acp] + NADPH <-> NADP(+) + palmitoyl-[acyl-carrier protein] | intracellular | 1.3.1.10, 2.3.1.85 | FASN | -
R07762 | CO(2) + 3-Oxostearoyl-[acp] + holo-[acyl-carrier protein] <-> carboxyacetyl-[acyl-carrier protein] + palmitoyl-[acyl-carrier protein] | intracellular | 2.3.1.179, 2.3.1.199, 2.3.1.41 | OXSM or ELOVL6 | -
Oleoyl-[acyl-carrier protein] hydrolase | H2O + palmitoyl-[acyl-carrier protein] <-> H(+) + palmitate + holo-[acyl-carrier protein] | intracellular | 2.3.1.85, 3.1.2.14 | OLAH or FASN | -
R08159 | H2O + myristoyl-[acyl-carrier protein] <-> H(+) + myristate + holo-[acyl-carrier protein] | intracellular | 3.1.2.14 | FASN or OLAH | -
R08163 | stearate + holo-[acyl-carrier protein] <-> Octadecanoyl-[acyl-carrier protein] + H2O | intracellular | 3.1.2.14 | OLAH | -
R07765 | H(+) + NADH(2-) + (2E)-Octadecenoyl-[acp] <-> Octadecanoyl-[acyl-carrier protein] + NAD(+) | intracellular | 1.3.1.93 | TECR or PECR | -
Acyl-[acyl-carrier-protein],hydrogen-donor:oxygen oxidoreductase | Oleoyl-[acyl-carrier protein] + 2 H2O + an oxidized electron acceptor <-> Octadecanoyl-[acyl-carrier protein] + AH2 + dioxygen | intracellular | 1.14.19.2 | SCD or SCD5 | -
Hexadecanoyl-[acyl-carrier protein]:malonyl-CoA C-acyltransferase(decarboxylating, oxoacyl- and enoyl-reducing) | H(+) + NADH(2-) + trans-Hexadec-2-enoyl-[acp] <-> NAD(+) + palmitoyl-[acyl-carrier protein] | intracellular | 1.3.1.9, 2.3.1.86 | FASN | -
Tetradecanoyl-[acyl-carrier protein]:malonyl-CoA C-acyltransferase(decarboxylating, oxoacyl- and enoyl-reducing) | H(+) + NADH(2-) + trans-Tetradec-2-enoyl-[acp] <-> myristoyl-[acyl-carrier protein] + NAD(+) | intracellular | 1.3.1.9, 2.3.1.86 | FASN | -
Tetradecanoyl-[acyl-carrier protein]:malonyl-[acyl-carrier-protein] C-acyltransferase (decarboxylating) | CO(2) + 3-oxopalmitoyl-[acyl-carrier protein] + holo-[acyl-carrier protein] <-> carboxyacetyl-[acyl-carrier protein] + myristoyl-[acyl-carrier protein] | intracellular | 2.3.1.179, 2.3.1.180, 2.3.1.41, 2.3.1.85, 2.3.1.86 | OXSM or FASN | -
dodecanoyl-[acyl-carrier-protein]:malonyl-[acyl-carrier-protein] C-acyltransferase (decarboxylating) | CO(2) + 3-Oxotetradecanoyl-[acp] + holo-[acyl-carrier protein] <-> carboxyacetyl-[acyl-carrier protein] + a dodecanoyl-[acp] | intracellular | 2.3.1.179, 2.3.1.180, 2.3.1.41, 2.3.1.85, 2.3.1.86 | OXSM or FASN | -
Dodecanoyl-[acyl-carrier-protein] hydrolase | H2O + a dodecanoyl-[acp] <-> H(+) + laurate + holo-[acyl-carrier protein] | intracellular | 3.1.2.14, 3.1.2.21 | OLAH | -
Oleoyl-[acyl-carrier-protein] hydrolase | oleate + holo-[acyl-carrier protein] <-> Oleoyl-[acyl-carrier protein] + H2O | intracellular | 3.1.2.14 | OLAH | -
Decanoyl-[acyl-carrier protein]:malonyl-[acyl-carrier-protein] C-acyltransferase (decarboxylating) | CO(2) + 3-Oxododecanoyl-[acp] + holo-[acyl-carrier protein] <-> decanoyl-[acyl-carrier protein] + carboxyacetyl-[acyl-carrier protein] | intracellular | 2.3.1.179, 2.3.1.180, 2.3.1.41, 2.3.1.85, 2.3.1.86 | OXSM or FASN | -
Decanoyl-[acyl-carrier protein]:malonyl-CoA C-acyltransferase(decarboxylating, oxoacyl- and enoyl-reducing and thioester-hydrolysing) | H(+) + trans-Dec-2-enoyl-[acp] + NADPH <-> decanoyl-[acyl-carrier protein] + NADP(+) | intracellular | 1.3.1.10, 2.3.1.85 | FASN | -
Decanoyl-[acyl-carrier protein]:malonyl-CoA C-acyltransferase(decarboxylating, oxoacyl- and enoyl-reducing) | H(+) + NADH(2-) + trans-Dec-2-enoyl-[acp] <-> decanoyl-[acyl-carrier protein] + NAD(+) | intracellular | 1.3.1.9, 2.3.1.86 | FASN | -
Dodecanoyl-[acyl-carrier protein]:malonyl-CoA C-acyltransferase(decarboxylating, oxoacyl- and enoyl-reducing) | H(+) + NADH(2-) + trans-Dodec-2-enoyl-[acp] <-> a dodecanoyl-[acp] + NAD(+) | intracellular | 1.3.1.9, 2.3.1.86 | FASN | -
Dodecanoyl-[acyl-carrier protein]: malonyl-CoA C-acyltransferase(decarboxylating, oxoacyl- and enoyl-reducing and thioester-hydrolysing) | H(+) + trans-Dodec-2-enoyl-[acp] + NADPH <-> NADP(+) + a dodecanoyl-[acp] | intracellular | 1.3.1.10, 2.3.1.85 | FASN | -
(3R)-3-Hydroxypalmitoyl-[acyl-carrier-protein]:NADP+ oxidoreductase | H(+) + 3-oxopalmitoyl-[acyl-carrier protein] + NADPH <-> (3R)-3-Hydroxypalmitoyl-[acyl-carrier protein] + NADP(+) | intracellular | 1.1.1.100, 2.3.1.85, 2.3.1.86 | FASN | -
(3R)-3-Hydroxypalmitoyl-[acyl-carrier-protein] hydro-lyase | H2O + trans-Hexadec-2-enoyl-[acp] <-> (3R)-3-Hydroxypalmitoyl-[acyl-carrier protein] | intracellular | 2.3.1.85, 2.3.1.86, 4.2.1.59, 4.2.1.61 | FASN | -
Tetradecanoyl-[acyl-carrier protein]:malonyl-CoA C-acyltransferase(decarboxylating, oxoacyl- and enoyl-reducing and thioester-hydrolysing) | H(+) + trans-Tetradec-2-enoyl-[acp] + NADPH <-> NADP(+) + myristoyl-[acyl-carrier protein] | intracellular | 1.3.1.10, 2.3.1.85 | FASN | -
(3R)-3-Hydroxytetradecanoyl-[acyl-carrier-protein]:NADP+ oxidoreductase | H(+) + 3-Oxotetradecanoyl-[acp] + NADPH <-> (3R)-3-Hydroxytetradecanoyl-[acyl-carrier protein] + NADP(+) | intracellular | 1.1.1.100, 2.3.1.85, 2.3.1.86 | FASN | -
(3R)-3-Hydroxypalmitoyl-[acyl-carrier-protein] hydro-lyase | H2O + trans-Tetradec-2-enoyl-[acp] <-> (3R)-3-Hydroxytetradecanoyl-[acyl-carrier protein] | intracellular | 2.3.1.85, 2.3.1.86, 4.2.1.59, 4.2.1.61 | FASN | -
(3R)-3-Hydroxydodecanoyl-[acyl-carrier-protein]:NADP+ oxidoreductase | H(+) + 3-Oxododecanoyl-[acp] + NADPH <-> (R)-3-Hydroxydodecanoyl-[acp] + NADP(+) | intracellular | 1.1.1.100, 2.3.1.85, 2.3.1.86 | FASN | -
(3R)-3-Hydroxybutanoyl-[acyl-carrier-protein] hydro-lyase | H2O + trans-Dodec-2-enoyl-[acp] <-> (R)-3-Hydroxydodecanoyl-[acp] | intracellular | 2.3.1.85, 2.3.1.86, 4.2.1.58, 4.2.1.59, 4.2.1.60, 4.2.1.61 | FASN | -
(3R)-3-Hydroxydecanoyl-[acyl-carrier-protein]:NADP+ oxidoreductase | H(+) + 3-Oxodecanoyl-[acp] + NADPH <-> (3R)-3-Hydroxydecanoyl-[acyl-carrier protein] + NADP(+) | intracellular | 1.1.1.100, 2.3.1.85, 2.3.1.86 | FASN | -
(3R)-3-Hydroxybutanoyl-[acyl-carrier-protein] hydro-lyase | H2O + trans-Dec-2-enoyl-[acp] <-> (3R)-3-Hydroxydecanoyl-[acyl-carrier protein] | intracellular | 2.3.1.85, 2.3.1.86, 4.2.1.58, 4.2.1.59, 4.2.1.60, 4.2.1.61 | FASN | -
Octanoyl-[acyl-carrier protein]:malonyl-CoA C-acyltransferase(decarboxylating, oxoacyl- and enoyl-reducing and thioester-hydrolysing) | H(+) + trans-Oct-2-enoyl-[acp] + NADPH <-> NADP(+) + octanoyl-[acyl-carrier protein] | intracellular | 1.3.1.10, 2.3.1.85 | FASN | -
(3R)-3-Hydroxyoctanoyl-[acyl-carrier-protein]:NADP+ oxidoreductase | H(+) + 3-Oxooctanoyl-[acp] + NADPH <-> (3R)-3-Hydroxyoctanoyl-[acyl-carrier protein] + NADP(+) | intracellular | 1.1.1.100, 2.3.1.85, 2.3.1.86 | FASN | -
(3R)-3-Hydroxybutanoyl-[acyl-carrier-protein] hydro-lyase | H2O + trans-Oct-2-enoyl-[acp] <-> (3R)-3-Hydroxyoctanoyl-[acyl-carrier protein] | intracellular | 2.3.1.85, 2.3.1.86, 4.2.1.58, 4.2.1.59, 4.2.1.61 | FASN | -
Hexanoyl-[acyl-carrier protein]:oxoacyl- and enoyl-reducing and thioester-hydrolysing) | H(+) + trans-Hex-2-enoyl-[acp] + NADPH <-> Hexanoyl-[acp] + NADP(+) | intracellular | 1.3.1.10, 2.3.1.85 | FASN | -
hexanoyl-[acyl-carrier protein]:malonyl-[acyl-carrier-protein] C-acyltransferase (decarboxylating) | CO(2) + 3-Oxooctanoyl-[acp] + holo-[acyl-carrier protein] <-> carboxyacetyl-[acyl-carrier protein] + Hexanoyl-[acp] | intracellular | 2.3.1.179, 2.3.1.180, 2.3.1.41, 2.3.1.85, 2.3.1.86 | OXSM or FASN | -
Hexanoyl-[acyl-carrier protein]:malonyl-CoA C-acyltransferase(decarboxylating, oxoacyl- and enoyl-reducing) | H(+) + NADH(2-) + trans-Hex-2-enoyl-[acp] <-> Hexanoyl-[acp] + NAD(+) | intracellular | 1.3.1.9, 2.3.1.86 | FASN | -
Octanoyl-[acyl-carrier protein]:malonyl-CoA C-acyltransferase(decarboxylating, oxoacyl- and enoyl-reducing) | H(+) + NADH(2-) + trans-Oct-2-enoyl-[acp] <-> NAD(+) + octanoyl-[acyl-carrier protein] | intracellular | 1.3.1.9, 2.3.1.86 | FASN | -
Butyryl-[acyl-carrier protein]:malonyl-CoA C-acyltransferase(decarboxylating, oxoacyl- and enoyl-reducing) | H(+) + NADH(2-) + But-2-enoyl-[acyl-carrier protein] <-> Butyryl-[acp] + NAD(+) | intracellular | 1.3.1.9, 2.3.1.86 | FASN | -
butyryl-[acyl-carrier protein]:malonyl-[acyl-carrier-protein] C-acyltransferase (decarboxylating) | CO(2) + 3-Oxohexanoyl-[acp] + holo-[acyl-carrier protein] <-> carboxyacetyl-[acyl-carrier protein] + Butyryl-[acp] | intracellular | 2.3.1.179, 2.3.1.180, 2.3.1.41, 2.3.1.85, 2.3.1.86 | OXSM or FASN | -
Butyryl-[acyl-carrier protein]:malonyl-CoA C-acyltransferase(decarboxylating, oxoacyl- and enoyl-reducing and thioester-hydrolysing) | H(+) + But-2-enoyl-[acyl-carrier protein] + NADPH <-> Butyryl-[acp] + NADP(+) | intracellular | 1.3.1.10 | FASN | -
(3R)-3-Hydroxyhexanoyl-[acyl-carrier-protein]:NADP+ oxidoreductase | H(+) + 3-Oxohexanoyl-[acp] + NADPH <-> (R)-3-Hydroxyhexanoyl-[acp] + NADP(+) | intracellular | 1.1.1.100, 2.3.1.85, 2.3.1.86 | FASN | -
(3R)-3-Hydroxybutanoyl-[acyl-carrier-protein] hydro-lyase | H2O + trans-Hex-2-enoyl-[acp] <-> (R)-3-Hydroxyhexanoyl-[acp] | intracellular | 2.3.1.85, 2.3.1.86, 4.2.1.58, 4.2.1.59 | FASN | -
(3R)-3-Hydroxybutanoyl-[acyl-carrier protein]:NADP+ oxidoreductase | H(+) + acetoacetyl-[acyl-carrier protein] + NADPH <-> NADP(+) + (3R)-3-Hydroxybutanoyl-[acyl-carrier protein] | intracellular | 1.1.1.100, 2.3.1.85, 2.3.1.86 | FASN | -
(3R)-3-Hydroxybutanoyl-[acyl-carrier-protein] hydro-lyase | H2O + But-2-enoyl-[acyl-carrier protein] <-> (3R)-3-Hydroxybutanoyl-[acyl-carrier protein] | intracellular | 4.2.1.58, 4.2.1.59 | FASN | -
R07763 | H(+) + 3-Oxostearoyl-[acp] + NADPH <-> 3-Hydroxyoctadecanoyl-[acp] + NADP(+) | intracellular | 1.1.1.100 | HSD17B12 | -
R07764 | H2O + (2E)-Octadecenoyl-[acp] <-> 3-Hydroxyoctadecanoyl-[acp] | intracellular | 4.2.1.134 | HACD1 or HACD2 | -
Octanoyl-[acyl-carrier protein]:malonyl-[acyl-carrier-protein] C-acyltransferase (decarboxylating) | CO(2) + 3-Oxodecanoyl-[acp] + holo-[acyl-carrier protein] <-> carboxyacetyl-[acyl-carrier protein] + octanoyl-[acyl-carrier protein] | intracellular | 2.3.1.179, 2.3.1.180, 2.3.1.41, 2.3.1.85, 2.3.1.86 | OXSM or FASN | -
Acyl-[acyl-carrier-protein]:malonyl-[acyl-carrier-protein] C-acyltransferase (decarboxylating) | acetyl-[acyl-carrier protein] + carboxyacetyl-[acyl-carrier protein] <-> acetoacetyl-[acyl-carrier protein] + CO(2) + holo-[acyl-carrier protein] | intracellular | 2.3.1.179, 2.3.1.180, 2.3.1.41, 2.3.1.85, 2.3.1.86 | FASN or OXSM | -
Malonyl-CoA:[acyl-carrier-protein] S-malonyltransferase | CoA + carboxyacetyl-[acyl-carrier protein] <-> malonyl-CoA(5-) + holo-[acyl-carrier protein] | intracellular | 2.3.1.0, 2.3.1.39, 2.3.1.85, 2.3.1.86 | MCAT or FASN | -
acetyl-CoA:[acyl-carrier-protein] S-acetyltransferase | CoA + acetyl-[acyl-carrier protein] <-> acetyl-CoA(4-) + holo-[acyl-carrier protein] | intracellular | 2.3.1.179, 2.3.1.180, 2.3.1.38, 2.3.1.41, 2.3.1.85, 2.3.1.86 | FASN | -
Acetyl-CoA:carbon-dioxide ligase (ADP-forming) | H(+) + malonyl-CoA(5-) + ADP + phosphate <-> acetyl-CoA(4-) + ATP + bicarbonate | intracellular | 6.4.1.2 | ACACA or ACACB | -
Palmitate:CoA ligase (AMP-forming) | diphosphate(3-) + AMP + palmitoyl-CoA <-> palmitate + CoA + ATP | intracellular | 6.2.1.12, 6.2.1.3 | ACSL6 or ACSL1 or ACSL3 or ACSL5 or ACSL4 or ACSBG2 or ACSBG1 or PPT1 or PPT2 | -

Genes: FASN, OLAH, OXSM, ELOVL6, MCAT, ACSL6, ACSL1, ACSL3, ACSL5, ACSL4, ACSBG2, ACSBG1, PPT1, PPT2, ACACA, ACACB, HSD17B12, HACD1, HACD2, TECR, PECR, SCD, SCD5